One subsystem of P3_C5 (Mvgnu/glyclact), a genome-scale metabolic model of an organism or community that the file does not name: 23 reactions and 18 genes.
The model file names no subsystems; reactions are grouped by the subsystem or pathway that their identifiers have in BiGG, VMH, KEGG or MetaCyc, so a group may be only a fragment of its pathway.

- L-Alanine + (S)-Methylmalonate semialdehyde ⇌ L-3-Amino-isobutanoate + Pyruvate in the cytosol. L 3 aminoisobutyrate transaminase, no gene assigned.
- 2-Oxobutanoate + H+ + Pyruvate → (S)-2-Aceto-2-hydroxybutanoate + CO2 in the cytosol. 2-aceto-2-hydroxybutanoate synthase (EC 2.2.1.6), encoded by BDJHCADA_03006 or BDJHCADA_03007 or (BDJHCADA_01974 and BDJHCADA_03007) or (BDJHCADA_03006 and BDJHCADA_03007).
- (S)-2-Aceto-2-hydroxybutanoate + H+ + NADPH ⇌ (R)-2,3-Dihydroxy-3-methylpentanoate + NADP+ in the cytosol. Ketol-acid reductoisomerase (2-Acetolactate) (EC 1.1.1.86), encoded by BDJHCADA_03008.
- (R)-2,3-Dihydroxy-3-methylpentanoate → (S)-3-Methyl-2-oxopentanoate + H2O in the cytosol. Dihydroxy-acid dehydratase (2,3-dihydroxy-3-methylpentanoate) (EC 4.2.1.9), encoded by BDJHCADA_03276 or BDJHCADA_03804.
- 2-Oxoglutarate + L-Isoleucine ⇌ (S)-3-Methyl-2-oxopentanoate + L-Glutamate in the cytosol. Isoleucine transaminase (EC 2.6.1.42), encoded by BDJHCADA_06012.
- 2-Oxoglutarate + L-Leucine ⇌ 4-Methyl-2-oxopentanoate + L-Glutamate in the cytosol. Leucine transaminase (EC 2.6.1.42, 2.6.1.6, 2.6.1.67), encoded by BDJHCADA_06012.
- H2O + L-Leucine + NAD+ ⇌ 4-Methyl-2-oxopentanoate + H+ + NADH + Ammonium in the cytosol. L leucine dehydrogenase (EC 1.4.1.9), encoded by BDJHCADA_04472.
- 2-Oxoglutarate + L-Valine ⇌ 3-Methyl-2-oxobutanoate + L-Glutamate in the cytosol. Valine transaminase (EC 2.6.1.42, 2.6.1.6), encoded by BDJHCADA_06012.
- 3-Methyl-2-oxobutanoate + Acetyl-CoA + H2O → 3-Carboxy-3-hydroxy-4-methylpentanoate + CoA + H+ in the cytosol. 2-isopropylmalate synthase (EC 2.3.3.13), encoded by BDJHCADA_03009 or BDJHCADA_04548 or BDJHCADA_04670.
- 2-Isopropylmaleate + H2O ⇌ 3-Carboxy-3-hydroxy-4-methylpentanoate in the cytosol. 2-isopropylmalate hydratase (EC 4.2.1.33), encoded by BDJHCADA_01876 or BDJHCADA_01877 or (BDJHCADA_01876 and BDJHCADA_01877).
- H2O + NAD+ + L-Valine ⇌ 3-Methyl-2-oxobutanoate + H+ + NADH + Ammonium in the cytosol. Valine dehydrogenase (EC 1.4.1.23, 1.4.1.9), encoded by BDJHCADA_04472.
- 3-Methyl-2-oxobutanoate + L-Alanine ⇌ Pyruvate + L-Valine in the cytosol. Valine-pyruvate aminotransferase (EC 2.6.1.66), encoded by BDJHCADA_04289.
- H+ + 2 Pyruvate → (S)-2-Acetolactate + CO2 in the cytosol. Acetolactate synthase (EC 2.2.1.6), encoded by BDJHCADA_01974 or BDJHCADA_03006 or BDJHCADA_03007 or (BDJHCADA_03006 and BDJHCADA_03007).
- (R)-2,3-Dihydroxy-3-methylbutanoate + NADP+ ⇌ (S)-2-Acetolactate + H+ + NADPH in the cytosol. Ketol-acid reductoisomerase (2,3-dihydroxy-3-methylbutanoate) (EC 1.1.1.383, 1.1.1.86), encoded by BDJHCADA_03008.
- (S)-3-Hydroxyisobutyryl-CoA + H2O → 3-Hydroxy-2-methylpropanoate + CoA + H+ in the cytosol. 3-hydroxyisobutyryl-CoA hydrolase (EC 3.1.2.4), no gene assigned.
- 2 Isobutyryl-CoA + O2 → 2 2-Methylprop-2-enoyl-CoA + 2 H2O in the cytosol. Acyl CoA dehydrogenase  isobutyryl CoA (EC 1.3.99.2), no gene assigned.
- (R)-2,3-Dihydroxy-3-methylbutanoate → 3-Methyl-2-oxobutanoate + H2O in the cytosol. Dihydroxy-acid dehydratase (2,3-dihydroxy-3-methylbutanoate) (EC 4.2.1.9), encoded by BDJHCADA_03276 or BDJHCADA_03804.
- 2 methylbutyraldehyde + NADH ⇌ H+ + Isobutanol + NAD+ in the cytosol. IBHH, encoded by BDJHCADA_00766.
- 3-Carboxy-2-hydroxy-4-methylpentanoate + NAD+ → 3-Carboxy-4-methyl-2-oxopentanoate + H+ + NADH in the cytosol. 3-isopropylmalate dehydrogenase (EC 1.1.1.85), encoded by BDJHCADA_03018.
- 3-Carboxy-4-methyl-2-oxopentanoate + H+ → 4-Methyl-2-oxopentanoate + CO2 in the cytosol. 2-Oxo-4-methyl-3-carboxypentanoate decarboxylation (EC 1.1.1.85), encoded by BDJHCADA_03018 (can also be spontaneous).
- 3-Carboxy-2-hydroxy-4-methylpentanoate ⇌ 2-Isopropylmaleate + H2O in the cytosol. 3-isopropylmalate dehydratase (EC 4.2.1.33), encoded by BDJHCADA_01876 or BDJHCADA_01877 or (BDJHCADA_01876 and BDJHCADA_01877).
- 2-Methyl-3-oxopropanoate + CoA + NAD+ → CO2 + NADH + Propanoyl-CoA in the cytosol. Methylmalonate semialdehyde dehydrogenase (EC 1.2.1.27), encoded by BDJHCADA_05306.
- L-Threonine → 2-Oxobutanoate + Ammonium in the cytosol. L-threonine deaminase (EC 4.3.1.19), encoded by BDJHCADA_06157.

Subsystem: Valine, leucine, and isoleucine metabolism